Fatty acid synthesis in Bacillus cereus BDRD ST26
Subsystem of AGORA2 Bacillus cereus BDRD ST26, a genome-scale metabolic model of Bacillus cereus BDRD ST26, version 2.01. It holds 132 reactions and 34 genes.

- 2-methylpropionyl-ACP,isobutyryl-ACP + H+ + Malonyl-[acyl-carrier protein] => 4-methyl-3-oxo-pentanoyl-ACP + acyl carrier protein + CO2 in the cytosol. 2-methylpropionyl-ACPmalonyl-[acyl-carrier-protein] C-acyltransferase (decarboxylating) (EC 2.3.1.41), encoded by BCERE0013_RS05770 and BCERE0013_RS05775. MetaNetX MNXR47568.
- 4-methyl-3-oxo-pentanoyl-ACP + H+ + NADPH <=> 4-methyl-3-hydroxy-pentanoyl-ACP + NADP+ in the cytosol. 4-methyl-3-oxo-pentanoyl-ACPNADP+ oxidoreductase (EC 1.1.1.100), encoded by BCERE0013_RS16720 or BCERE0013_RS00935 or BCERE0013_RS09080 or BCERE0013_RS12315 or BCERE0013_RS17640 or BCERE0013_RS22295 or BCERE0013_RS19235. MetaNetX MNXR27684.
- 3-methylbutanoyl-ACP,isovaleryl-ACP + H+ + Malonyl-[acyl-carrier protein] => 5-methyl-3-oxo-hexanoyl-ACP + acyl carrier protein + CO2 in the cytosol. 3-methylbutanoyl-ACPmalonyl-[acyl-carrier-protein] C-acyltransferase (decarboxylating) (EC 2.3.1.41), encoded by BCERE0013_RS05775 and BCERE0013_RS05770. MetaNetX MNXR47561.
- 5-methyl-3-oxo-hexanoyl-ACP + H+ + NADPH <=> 5-methyl-3-hydroxy-hexanoyl-ACP + NADP+ in the cytosol. 5-methyl-3-oxo-hexanoyl-ACPNADP+ oxidoreductase (EC 1.1.1.100), encoded by BCERE0013_RS22295 or BCERE0013_RS17640 or BCERE0013_RS19235 or BCERE0013_RS09080 or BCERE0013_RS16720 or BCERE0013_RS00935 or BCERE0013_RS12315. MetaNetX MNXR27659.
- 5-methyl-3-hydroxy-hexanoyl-ACP => 5-methyl-trans-hex-2-enoyl-ACP + H2O in the cytosol. 5-methyl-3-hydroxy-hexanoyl-ACP hydro-lyase (EC 4.2.1.59), no gene assigned. MetaNetX MNXR27660.
- 5-methyl-trans-hex-2-enoyl-ACP + H+ + NADH => 5-methyl-hexanoyl-ACP + NAD+ in the cytosol. 5-methyl-trans-hex-2-enoyl-ACPNAD+ oxidoreductase (A-specific) (EC 1.3.1.9), encoded by BCERE0013_RS05990. MetaNetX MNXR27713.
- 5-methyl-hexanoyl-ACP + H+ + Malonyl-[acyl-carrier protein] => 7-methyl-3-oxo-octanoyl-ACP + acyl carrier protein + CO2 in the cytosol. 5-methyl-hexanoyl-ACPmalonyl-[acyl-carrier-protein] C-acyltransferase (decarboxylating) (EC 2.3.1.41), encoded by BCERE0013_RS05775 and BCERE0013_RS05770. MetaNetX MNXR47562.
- 7-methyl-3-oxo-octanoyl-ACP + H+ + NADPH <=> 7-methyl-3-hydroxy-octanoyl-ACP + NADP+ in the cytosol. 7-methyl-3-oxo-octanoyl-ACPNADP+ oxidoreductase (EC 1.1.1.100), encoded by BCERE0013_RS09080 or BCERE0013_RS16720 or BCERE0013_RS00935 or BCERE0013_RS12315 or BCERE0013_RS22295 or BCERE0013_RS17640 or BCERE0013_RS19235. MetaNetX MNXR27663.
- 7-methyl-3-hydroxy-octanoyl-ACP => 7-methyl-trans-oct-2-enoyl-ACP + H2O in the cytosol. 7-methyl-3-hydroxy-octanoyl-ACP hydro-lyase (EC 4.2.1.59), no gene assigned. MetaNetX MNXR27664.
- 7-methyl-trans-oct-2-enoyl-ACP + H+ + NADH => 7-methyl-octanoyl-ACP + NAD+ in the cytosol. 7-methyl-trans-oct-2-enoyl-ACPNAD+ oxidoreductase (A-specific) (EC 1.3.1.9), encoded by BCERE0013_RS05990. MetaNetX MNXR27714.
- 7-methyl-octanoyl-ACP + H+ + Malonyl-[acyl-carrier protein] => 9-methyl-3-oxo-decanoyl-ACP + acyl carrier protein + CO2 in the cytosol. 7-methyl-octanoyl-ACPmalonyl-[acyl-carrier-protein] C-acyltransferase (decarboxylating) (EC 2.3.1.41), encoded by BCERE0013_RS05775 and BCERE0013_RS05770. MetaNetX MNXR47563.
- 9-methyl-3-oxo-decanoyl-ACP + H+ + NADPH <=> 9-methyl-3-hydroxy-decanoyl-ACP + NADP+ in the cytosol. 9-methyl-3-oxo-decanoyl-ACPNADP+ oxidoreductase (EC 1.1.1.100), encoded by BCERE0013_RS22295 or BCERE0013_RS17640 or BCERE0013_RS19235 or BCERE0013_RS09080 or BCERE0013_RS00935 or BCERE0013_RS16720 or BCERE0013_RS12315. MetaNetX MNXR27667.
- 9-methyl-3-hydroxy-decanoyl-ACP => 9-methyl-trans-dec-2-enoyl-ACP + H2O in the cytosol. 9-methyl-3-hydroxy-decanoyl-ACP hydro-lyase (EC 4.2.1.59), no gene assigned. MetaNetX MNXR27668.
- 9-methyl-trans-dec-2-enoyl-ACP + H+ + NADH => 9-methyl-decanoyl-ACP + NAD+ in the cytosol. 9-methyl-trans-dec-2-enoyl-ACPNAD+ oxidoreductase (A-specific) (EC 1.3.1.9), encoded by BCERE0013_RS05990. MetaNetX MNXR27715.
- 9-methyl-decanoyl-ACP + H+ + Malonyl-[acyl-carrier protein] => 11-methyl-3-oxo-dodecanoyl-ACP + acyl carrier protein + CO2 in the cytosol. 9-methyl-decanoyl-ACPmalonyl-[acyl-carrier-protein] C-acyltransferase (decarboxylating) (EC 2.3.1.41), encoded by BCERE0013_RS05775 and BCERE0013_RS05770. MetaNetX MNXR47564.
- 11-methyl-3-oxo-dodecanoyl-ACP + H+ + NADPH <=> 11-methyl-3-hydroxy-dodecanoyl-ACP + NADP+ in the cytosol. 11-methyl-3-oxo-dodecanoyl-ACPNADP+ oxidoreductase (EC 1.1.1.100), encoded by BCERE0013_RS00935 or BCERE0013_RS16720 or BCERE0013_RS09080 or BCERE0013_RS12315 or BCERE0013_RS17640 or BCERE0013_RS22295 or BCERE0013_RS19235. MetaNetX MNXR27671.
- 11-methyl-3-hydroxy-dodecanoyl-ACP => 11-methyl-trans-dodec-2-enoyl-ACP + H2O in the cytosol. 11-methyl-3-hydroxy-dodecanoyl-ACP hydro-lyase (EC 4.2.1.59), no gene assigned. MetaNetX MNXR27672.
- 11-methyl-trans-dodec-2-enoyl-ACP + H+ + NADH => 11-methyl-dodecanoyl-ACP + NAD+ in the cytosol. 11-methyl-trans-dodec-2-enoyl-ACPNAD+ oxidoreductase (A-specific) (EC 1.3.1.9), encoded by BCERE0013_RS05990. MetaNetX MNXR27716.
- 11-methyl-dodecanoyl-ACP + H+ + Malonyl-[acyl-carrier protein] => 13-methyl-3-oxo-tetra-decanoyl-ACP + acyl carrier protein + CO2 in the cytosol. 11-methyl-dodecanoyl-ACPmalonyl-[acyl-carrier-protein] C-acyltransferase (decarboxylating) (EC 2.3.1.41), encoded by BCERE0013_RS05775 and BCERE0013_RS05770. MetaNetX MNXR47565.
- 13-methyl-3-oxo-tetra-decanoyl-ACP + H+ + NADPH <=> 13-methyl-3-hydroxy-tetra-decanoyl-ACP + NADP+ in the cytosol. 13-methyl-3-oxo-tetra-decanoyl-ACPNADP+ oxidoreductase (EC 1.1.1.100), encoded by BCERE0013_RS12315 or BCERE0013_RS00935 or BCERE0013_RS16720 or BCERE0013_RS09080 or BCERE0013_RS19235 or BCERE0013_RS17640 or BCERE0013_RS22295. MetaNetX MNXR27675.
- 13-methyl-3-hydroxy-tetra-decanoyl-ACP => 13-methyl-trans-tetra-dec-2-enoyl-ACP + H2O in the cytosol. 13-methyl-3-hydroxy-tetra-decanoyl-ACP hydro-lyase (EC 4.2.1.59), no gene assigned. MetaNetX MNXR27676.
- 13-methyl-trans-tetra-dec-2-enoyl-ACP + H+ + NADH => 13-methyl-tetra-decanoyl-ACP + NAD+ in the cytosol. 13-methyl-trans-tetra-dec-2-enoyl-ACPNAD+ oxidoreductase (A-specific) (EC 1.3.1.9), encoded by BCERE0013_RS05990. MetaNetX MNXR27717.
- 13-methyl-tetra-decanoyl-ACP + H+ + Malonyl-[acyl-carrier protein] => 15-methyl-3-oxo-hexa-decanoyl-ACP + acyl carrier protein + CO2 in the cytosol. 13-methyl-tetra-decanoyl-ACPmalonyl-[acyl-carrier-protein] C-acyltransferase (decarboxylating) (EC 2.3.1.41), encoded by BCERE0013_RS05775 and BCERE0013_RS05770. MetaNetX MNXR47566.
- 15-methyl-3-oxo-hexa-decanoyl-ACP + H+ + NADPH <=> 15-methyl-3-hydroxy-hexa-decanoyl-ACP + NADP+ in the cytosol. 15-methyl-3-oxo-hexa-decanoyl-ACPNADP+ oxidoreductase (EC 1.1.1.100), encoded by BCERE0013_RS19235 or BCERE0013_RS17640 or BCERE0013_RS22295 or BCERE0013_RS12315 or BCERE0013_RS00935 or BCERE0013_RS16720 or BCERE0013_RS09080. MetaNetX MNXR27679.
- 15-methyl-3-hydroxy-hexa-decanoyl-ACP => 15-methyl-trans-hexa-dec-2-enoyl-ACP + H2O in the cytosol. 15-methyl-3-hydroxy-hexa-decanoyl-ACP hydro-lyase (EC 4.2.1.59), no gene assigned. MetaNetX MNXR27680.
- 15-methyl-trans-hexa-dec-2-enoyl-ACP + H+ + NADH => 15-methyl-hexa-decanoyl-ACP + NAD+ in the cytosol. 15-methyl-trans-hexa-dec-2-enoyl-ACPNAD+ oxidoreductase (A-specific) (EC 1.3.1.9), encoded by BCERE0013_RS05990. MetaNetX MNXR27718.
- 2-methylbutanoyl-ACP,2-methylbutyryl-ACP + H+ + Malonyl-[acyl-carrier protein] => 4-methyl-3-oxo-hexanoyl-ACP + acyl carrier protein + CO2 in the cytosol. 4-methyl-3-oxo-hexanoyl-ACPmalonyl-[acyl-carrier-protein] C-acyltransferase (decarboxylating) (EC 2.3.1.41), encoded by BCERE0013_RS05770 and BCERE0013_RS05775. MetaNetX MNXR47554.
- 4-methyl-3-oxo-hexanoyl-ACP + H+ + NADPH <=> 4-methyl-3-hydroxy-hexanoyl-ACP + NADP+ in the cytosol. 4-methyl-3-oxo-hexanoyl-ACPNADP+ oxidoreductase (EC 1.1.1.100), encoded by BCERE0013_RS12315 or BCERE0013_RS16720 or BCERE0013_RS00935 or BCERE0013_RS09080 or BCERE0013_RS19235 or BCERE0013_RS17640 or BCERE0013_RS22295. MetaNetX MNXR27634.
- 4-methyl-3-hydroxy-hexanoyl-ACP => 4-methyl-trans-hex-2-enoyl-ACP + H2O in the cytosol. 4-methyl-3-hydroxy-hexanoyl-ACP hydro-lyase (EC 4.2.1.59), no gene assigned. MetaNetX MNXR27635.
- 4-methyl-trans-hex-2-enoyl-ACP + H+ + NADH => 4-methyl-hexanoyl-ACP + NAD+ in the cytosol. 4-methyl-trans-hex-2-enoyl-ACPNAD+ oxidoreductase (A-specific) (EC 1.3.1.9), encoded by BCERE0013_RS05990. MetaNetX MNXR27707.
- 4-methyl-hexanoyl-ACP + H+ + Malonyl-[acyl-carrier protein] => 6-methyl-3-oxo-octanoyl-ACP + acyl carrier protein + CO2 in the cytosol. 4-methyl-hexanoyl-ACPmalonyl-[acyl-carrier-protein] C-acyltransferase (decarboxylating) (EC 2.3.1.41), encoded by BCERE0013_RS05775 and BCERE0013_RS05770. MetaNetX MNXR47555.
- 6-methyl-3-oxo-octanoyl-ACP + H+ + NADPH <=> 6-methyl-3-hydroxy-octanoyl-ACP + NADP+ in the cytosol. 6-methyl-3-oxo-octanoyl-ACPNADP+ oxidoreductase (EC 1.1.1.100), encoded by BCERE0013_RS22295 or BCERE0013_RS17640 or BCERE0013_RS19235 or BCERE0013_RS09080 or BCERE0013_RS00935 or BCERE0013_RS16720 or BCERE0013_RS12315. MetaNetX MNXR27638.
- 6-methyl-3-hydroxy-octanoyl-ACP => 6-methyl-trans-oct-2-enoyl-ACP + H2O in the cytosol. 6-methyl-3-hydroxy-octanoyl-ACP hydro-lyase (EC 4.2.1.59), no gene assigned. MetaNetX MNXR27639.
- 6-methyl-trans-oct-2-enoyl-ACP + H+ + NADH => 6-methyl-octanoyl-ACP + NAD+ in the cytosol. 6-methyl-trans-oct-2-enoyl-ACPNAD+ oxidoreductase (A-specific) (EC 1.3.1.9), encoded by BCERE0013_RS05990. MetaNetX MNXR27708.
- 6-methyl-octanoyl-ACP + H+ + Malonyl-[acyl-carrier protein] => 8-methyl-3-oxo-decanoyl-ACP + acyl carrier protein + CO2 in the cytosol. 6-methyl-octanoyl-ACPmalonyl-[acyl-carrier-protein] C-acyltransferase (decarboxylating) (EC 2.3.1.41), encoded by BCERE0013_RS05775 and BCERE0013_RS05770. MetaNetX MNXR47556.
- 8-methyl-3-oxo-decanoyl-ACP + H+ + NADPH <=> 8-methyl-3-hydroxy-decanoyl-ACP + NADP+ in the cytosol. 8-methyl-3-oxo-decanoyl-ACPNADP+ oxidoreductase (EC 1.1.1.100), encoded by BCERE0013_RS17640 or BCERE0013_RS22295 or BCERE0013_RS19235 or BCERE0013_RS00935 or BCERE0013_RS16720 or BCERE0013_RS09080 or BCERE0013_RS12315. MetaNetX MNXR27642.
- 8-methyl-3-hydroxy-decanoyl-ACP => 8-methyl-trans-dec-2-enoyl-ACP + H2O in the cytosol. 8-methyl-3-hydroxy-decanoyl-ACP hydro-lyase (EC 4.2.1.59), no gene assigned. MetaNetX MNXR27643.
- 8-methyl-trans-dec-2-enoyl-ACP + H+ + NADH => 8-methyl-decanoyl-ACP + NAD+ in the cytosol. 8-methyl-trans-dec-2-enoyl-ACPNAD+ oxidoreductase (A-specific) (EC 1.3.1.9), encoded by BCERE0013_RS05990. MetaNetX MNXR27709.
- 8-methyl-decanoyl-ACP + H+ + Malonyl-[acyl-carrier protein] => 10-methyl-3-oxo-dodecanoyl-ACP + acyl carrier protein + CO2 in the cytosol. 8-methyl-decanoyl-ACPmalonyl-[acyl-carrier-protein] C-acyltransferase (decarboxylating) (EC 2.3.1.41), encoded by BCERE0013_RS05775 and BCERE0013_RS05770. MetaNetX MNXR47557.
- 10-methyl-3-oxo-dodecanoyl-ACP + H+ + NADPH <=> 10-methyl-3-hydroxy-dodecanoyl-ACP + NADP+ in the cytosol. 10-methyl-3-oxo-dodecanoyl-ACPNADP+ oxidoreductase (EC 1.1.1.100), encoded by BCERE0013_RS17640 or BCERE0013_RS22295 or BCERE0013_RS19235 or BCERE0013_RS16720 or BCERE0013_RS00935 or BCERE0013_RS09080 or BCERE0013_RS12315. MetaNetX MNXR27646.
- 10-methyl-3-hydroxy-dodecanoyl-ACP => 10-methyl-trans-dodec-2-enoyl-ACP + H2O in the cytosol. 10-methyl-3-hydroxy-dodecanoyl-ACP hydro-lyase (EC 4.2.1.59), no gene assigned. MetaNetX MNXR27647.
- 10-methyl-trans-dodec-2-enoyl-ACP + H+ + NADH => 10-methyl-dodecanoyl-ACP + NAD+ in the cytosol. 10-methyl-trans-dodec-2-enoyl-ACPNAD+ oxidoreductase (A-specific) (EC 1.3.1.9), encoded by BCERE0013_RS05990. MetaNetX MNXR27710.
- 10-methyl-dodecanoyl-ACP + H+ + Malonyl-[acyl-carrier protein] => 12-methyl-3-oxo-tetra-decanoyl-ACP + acyl carrier protein + CO2 in the cytosol. 10-methyl-dodecanoyl-ACPmalonyl-[acyl-carrier-protein] C-acyltransferase (decarboxylating) (EC 2.3.1.41), encoded by BCERE0013_RS05770 and BCERE0013_RS05775. MetaNetX MNXR47558.
- 12-methyl-3-oxo-tetra-decanoyl-ACP + H+ + NADPH <=> 12-methyl-3-hydroxy-tetra-decanoyl-ACP + NADP+ in the cytosol. 12-methyl-3-oxo-tetra-decanoyl-ACPNADP+ oxidoreductase (EC 1.1.1.100), encoded by BCERE0013_RS17640 or BCERE0013_RS22295 or BCERE0013_RS19235 or BCERE0013_RS00935 or BCERE0013_RS16720 or BCERE0013_RS09080 or BCERE0013_RS12315. MetaNetX MNXR27650.
- 12-methyl-3-hydroxy-tetra-decanoyl-ACP => 12-methyl-trans-tetra-dec-2-enoyl-ACP + H2O in the cytosol. 12-methyl-3-hydroxy-tetra-decanoyl-ACP hydro-lyase (EC 4.2.1.59), no gene assigned. MetaNetX MNXR27651.
- 12-methyl-trans-tetra-dec-2-enoyl-ACP + H+ + NADH => 12-methyl-tetra-decanoyl-ACP + NAD+ in the cytosol. 12-methyl-trans-tetra-dec-2-enoyl-ACPNAD+ oxidoreductase (A-specific) (EC 1.3.1.9), encoded by BCERE0013_RS05990. MetaNetX MNXR27711.
- 12-methyl-tetra-decanoyl-ACP + H+ + Malonyl-[acyl-carrier protein] => 14-methyl-3-oxo-hexa-decanoyl-ACP + acyl carrier protein + CO2 in the cytosol. 12-methyl-tetra-decanoyl-ACPmalonyl-[acyl-carrier-protein] C-acyltransferase (decarboxylating) (EC 2.3.1.41), encoded by BCERE0013_RS05770 and BCERE0013_RS05775. MetaNetX MNXR47559.
- 14-methyl-3-oxo-hexa-decanoyl-ACP + H+ + NADPH <=> 14-methyl-3-hydroxy-hexa-decanoyl-ACP + NADP+ in the cytosol. 14-methyl-3-oxo-hexa-decanoyl-ACPNADP+ oxidoreductase (EC 1.1.1.100), encoded by BCERE0013_RS09080 or BCERE0013_RS00935 or BCERE0013_RS16720 or BCERE0013_RS12315 or BCERE0013_RS22295 or BCERE0013_RS17640 or BCERE0013_RS19235. MetaNetX MNXR27654.
- 14-methyl-3-hydroxy-hexa-decanoyl-ACP => 14-methyl-trans-hexa-dec-2-enoyl-ACP + H2O in the cytosol. 14-methyl-3-hydroxy-hexa-decanoyl-ACP hydro-lyase (EC 4.2.1.59), no gene assigned. MetaNetX MNXR27655.
- 14-methyl-trans-hexa-dec-2-enoyl-ACP + H+ + NADH => 14-methyl-hexa-decanoyl-ACP + NAD+ in the cytosol. 14-methyl-trans-hexa-dec-2-enoyl-ACPNAD+ oxidoreductase (A-specific) (EC 1.3.1.9), encoded by BCERE0013_RS05990. MetaNetX MNXR27712.
- 10-methyl-trans-undec-2-enoyl-ACP + H+ + NADH => 10-methyl-undecanoyl-ACP + NAD+ in the cytosol. 10-methyl-trans-undec-2-enoyl-ACPNAD+ oxidoreductase (A-specific) (EC 1.3.1.9), encoded by BCERE0013_RS05990. MetaNetX MNXR27722.
- 10-methyl-undecanoyl-ACP + H+ + Malonyl-[acyl-carrier protein] => 12-methyl-3-oxo-tridecanoyl-ACP + acyl carrier protein + CO2 in the cytosol. 10-methyl-undecanoyl-ACPmalonyl-[acyl-carrier-protein] C-acyltransferase (decarboxylating) (EC 2.3.1.41), encoded by BCERE0013_RS05775 and BCERE0013_RS05770. MetaNetX MNXR47572.
- 12-methyl-3-oxo-tridecanoyl-ACP + H+ + NADPH <=> 12-methyl-3-hydroxy-tridecanoyl-ACP + NADP+ in the cytosol. 12-methyl-3-oxo-tridecanoyl-ACPNADP+ oxidoreductase (EC 1.1.1.100), encoded by BCERE0013_RS17640 or BCERE0013_RS22295 or BCERE0013_RS19235 or BCERE0013_RS00935 or BCERE0013_RS16720 or BCERE0013_RS09080 or BCERE0013_RS12315. MetaNetX MNXR27700.
- 12-methyl-trans-tridec-2-enoyl-ACP + H+ + NADH => 12-methyl-tridecanoyl-ACP + NAD+ in the cytosol. 12-methyl-trans-tridec-2-enoyl-ACPNAD+ oxidoreductase (A-specific) (EC 1.3.1.9), encoded by BCERE0013_RS05990. MetaNetX MNXR27723.
- 12-methyl-tridecanoyl-ACP + H+ + Malonyl-[acyl-carrier protein] => 14-methyl-3-oxo-pentadecanoyl-ACP + acyl carrier protein + CO2 in the cytosol. 12-methyl-tridecanoyl-ACPmalonyl-[acyl-carrier-protein] C-acyltransferase (decarboxylating) (EC 2.3.1.41), encoded by BCERE0013_RS05775 and BCERE0013_RS05770. MetaNetX MNXR47573.
- 14-methyl-3-oxo-pentadecanoyl-ACP + H+ + NADPH <=> 14-methyl-3-hydroxy-pentadecanoyl-ACP + NADP+ in the cytosol. 14-methyl-3-oxo-pentadecanoyl-ACPNADP+ oxidoreductase (EC 1.1.1.100), encoded by BCERE0013_RS09080 or BCERE0013_RS16720 or BCERE0013_RS00935 or BCERE0013_RS12315 or BCERE0013_RS22295 or BCERE0013_RS17640 or BCERE0013_RS19235. MetaNetX MNXR27704.
- 14-methyl-trans-pentadec-2-enoyl-ACP + H+ + NADH => 14-methyl-pentadecanoyl-ACP + NAD+ in the cytosol. 14-methyl-trans-pentadec-2-enoyl-ACPNAD+ oxidoreductase (A-specific) (EC 1.3.1.9), encoded by BCERE0013_RS05990. MetaNetX MNXR27724.
- 4-methyl-trans-pent-2-enoyl-ACP + H+ + NADH => 4-methyl-pentanoyl-ACP + NAD+ in the cytosol. 4-methyl-trans-pent-2-enoyl-ACPNAD+ oxidoreductase (A-specific) (EC 1.3.1.9), encoded by BCERE0013_RS05990. MetaNetX MNXR27719.
- 4-methyl-pentanoyl-ACP + H+ + Malonyl-[acyl-carrier protein] => 6-methyl-3-oxo-heptanoyl-ACP + acyl carrier protein + CO2 in the cytosol. 4-methyl-pentanoyl-ACPmalonyl-[acyl-carrier-protein] C-acyltransferase (decarboxylating) (EC 2.3.1.41), encoded by BCERE0013_RS05775 and BCERE0013_RS05770. MetaNetX MNXR47569.
- 6-methyl-3-oxo-heptanoyl-ACP + H+ + NADPH <=> 6-methyl-3-hydroxy-heptanoyl-ACP + NADP+ in the cytosol. 6-methyl-3-oxo-heptanoyl-ACPNADP+ oxidoreductase (EC 1.1.1.100), encoded by BCERE0013_RS12315 or BCERE0013_RS16720 or BCERE0013_RS00935 or BCERE0013_RS09080 or BCERE0013_RS19235 or BCERE0013_RS17640 or BCERE0013_RS22295. MetaNetX MNXR27688.
- 6-methyl-trans-hept-2-enoyl-ACP + H+ + NADH => 6-methyl-heptanoyl-ACP + NAD+ in the cytosol. 6-methyl-trans-hept-2-enoyl-ACPNAD+ oxidoreductase (A-specific) (EC 1.3.1.9), encoded by BCERE0013_RS05990. MetaNetX MNXR27720.
- 6-methyl-heptanoyl-ACP + H+ + Malonyl-[acyl-carrier protein] => 8-methyl-3-oxo-nonanoyl-ACP + acyl carrier protein + CO2 in the cytosol. 6-methyl-heptanoyl-ACPmalonyl-[acyl-carrier-protein] C-acyltransferase (decarboxylating) (EC 2.3.1.41), encoded by BCERE0013_RS05775 and BCERE0013_RS05770. MetaNetX MNXR47570.
- 8-methyl-3-oxo-nonanoyl-ACP + H+ + NADPH <=> 8-methyl-3-hydroxy-nonanoyl-ACP + NADP+ in the cytosol. 8-methyl-3-oxo-nonanoyl-ACPNADP+ oxidoreductase (EC 1.1.1.100), encoded by BCERE0013_RS12315 or BCERE0013_RS16720 or BCERE0013_RS00935 or BCERE0013_RS09080 or BCERE0013_RS19235 or BCERE0013_RS17640 or BCERE0013_RS22295. MetaNetX MNXR27692.
- 8-methyl-trans-non-2-enoyl-ACP + H+ + NADH => 8-methyl-nonanoyl-ACP + NAD+ in the cytosol. 8-methyl-trans-non-2-enoyl-ACPNAD+ oxidoreductase (A-specific) (EC 1.3.1.9), encoded by BCERE0013_RS05990. MetaNetX MNXR27721.
- 8-methyl-nonanoyl-ACP + H+ + Malonyl-[acyl-carrier protein] => 10-methyl-3-oxo-undecanoyl-ACP + acyl carrier protein + CO2 in the cytosol. 8-methyl-nonanoyl-ACPmalonyl-[acyl-carrier-protein] C-acyltransferase (decarboxylating) (EC 2.3.1.41), encoded by BCERE0013_RS05770 and BCERE0013_RS05775. MetaNetX MNXR47571.
- 10-methyl-3-oxo-undecanoyl-ACP + H+ + NADPH <=> 10-methyl-3-hydroxy-undecanoyl-ACP + NADP+ in the cytosol. 10-methyl-3-oxo-undecanoyl-ACPNADP+ oxidoreductase (EC 1.1.1.100), encoded by BCERE0013_RS19235 or BCERE0013_RS17640 or BCERE0013_RS22295 or BCERE0013_RS12315 or BCERE0013_RS16720 or BCERE0013_RS00935 or BCERE0013_RS09080. MetaNetX MNXR27696.
- 2-Methylprop-2-enoyl-CoA + H2O => (S)-3-Hydroxyisobutyryl-CoA in the cytosol. 3-hydroxyacyl-CoA dehydratase (3-hydroxyisobutyryl-CoA) (EC 4.2.1.17), encoded by BCERE0013_RS21365 or WP_000025005.1 or WP_000914181.1 or WP_000454172.1 or WP_000911295.1. MetaNetX MNXR32870.
- (R)-3-hydroxybutanoyl-CoA(4-) <=> crotonoyl-CoA(4-) + H2O in the cytosol. 3-hydroxyacyl-CoA ((R)-3-hydroxybutanoyl-CoA) (EC 4.2.1.55), encoded by BCERE0013_RS06425 or WP_000939790.1 or BCERE0013_RS04455 or WP_001067916.1. MetaNetX MNXR154.
- (S)-3-hydroxybutanoyl-CoA(4-) <=> crotonoyl-CoA(4-) + H2O in the cytosol. 3-hydroxyacyl-CoA dehydratase (3-hydroxybutanoyl-CoA) (EC 4.2.1.17), encoded by BCERE0013_RS21365 or WP_000454172.1 or WP_000914181.1 or WP_000911295.1 or WP_000025005.1. MetaNetX MNXR1863.
- 2-methylcrotonoyl-CoA(4-) + H2O <=> (2S,3S)-3-hydroxy-2-methylbutanoyl-CoA(4-) in the cytosol. 2-Methylprop-2-enoyl-CoA (2-Methylbut-2-enoyl-CoA) (EC 4.2.1.17), encoded by (WP_000454172.1 or WP_000914181.1 or WP_000911295.1 or WP_000025005.1 or BCERE0013_RS21365) or BCERE0013_RS23920. MetaNetX MNXR1873.
- (2S,3S)-3-hydroxy-2-methylbutanoyl-CoA(4-) + NAD+ <=> 2-methylacetoacetyl-CoA(4-) + H+ + NADH in the cytosol. 3-hydroxyacyl-CoA dehydrogenase (2-Methylacetoacetyl-CoA) (EC 1.1.1.35), encoded by ((BCERE0013_RS23920 or WP_000486345.1) and BCERE0013_RS23920) or (WP_000486345.1 or BCERE0013_RS23920). MetaNetX MNXR2909.
- ATP + CoA + tetradecanoate (n-C14:0) => AMP + Diphosphate + Tetradecanoyl-CoA (n-C14:0CoA) in the cytosol. Fatty-Acid- Coenzyme A Ligase (Tetradecanoate) (EC 6.2.1.3), encoded by WP_000281994.1 or WP_001055180.1 or BCERE0013_RS17065 or WP_000414713.1 or BCERE0013_RS21355 or BCERE0013_RS15775 or BCERE0013_RS26350 or BCERE0013_RS05345 or BCERE0013_RS04425 or WP_000980169.1.
- ATP + CoA + Hexadecanoate (n-C16:0) => AMP + Palmitoyl-CoA (n-C16:0CoA) + Diphosphate in the cytosol. C160 Fatty Acid Activation (EC 6.2.1.3), encoded by (BCERE0013_RS17065 or WP_001055180.1 or WP_000281994.1 or WP_000980169.1 or BCERE0013_RS04425 or BCERE0013_RS26350 or BCERE0013_RS05345 or BCERE0013_RS21355 or BCERE0013_RS15775 or WP_000414713.1) or BCERE0013_RS11790.
- ATP + CoA + Hexadecenoate (n-C16:1) <=> AMP + Hexadecenoyl-CoA (n-C16:1CoA) + Diphosphate in the cytosol. Fatty-Acid- Coenzyme A Ligase (Hexadecenoate), encoded by WP_000980169.1 or BCERE0013_RS04425 or WP_000414713.1 or BCERE0013_RS05345 or BCERE0013_RS26350 or BCERE0013_RS15775 or BCERE0013_RS21355 or BCERE0013_RS17065 or WP_001055180.1 or WP_000281994.1. MetaNetX MNXR99156.
- ATP + CoA + octadecanoate (n-C18:0) => AMP + Diphosphate + Stearoyl-CoA (n-C18:0CoA) in the cytosol. C180 Fatty Acid Activation (EC 6.2.1.3), encoded by WP_000980169.1 or BCERE0013_RS04425 or WP_000414713.1 or BCERE0013_RS05345 or BCERE0013_RS26350 or BCERE0013_RS15775 or BCERE0013_RS21355 or BCERE0013_RS17065 or WP_000281994.1 or WP_001055180.1.
- ATP + CoA + octadecenoate (n-C18:1) => AMP + Octadecenoyl-CoA (n-C18:1CoA) + Diphosphate in the cytosol. C181 Fatty Acid Activation (EC 6.2.1.3), encoded by BCERE0013_RS04425 or WP_000980169.1 or BCERE0013_RS15775 or BCERE0013_RS21355 or BCERE0013_RS05345 or BCERE0013_RS26350 or WP_000414713.1 or WP_000281994.1 or WP_001055180.1 or BCERE0013_RS17065.
- ATP + CoA + Fatty acid (Anteiso-C15:0) <=> fa4coa,Anteiso-C15:0 CoA Anteisopentadecanoyl-CoA + AMP + Diphosphate in the cytosol. fatty-acid--CoA ligase (ANTEISO15) (EC 6.2.1.3), encoded by WP_000980169.1 or BCERE0013_RS04425 or WP_000414713.1 or BCERE0013_RS26350 or BCERE0013_RS05345 or BCERE0013_RS21355 or BCERE0013_RS15775 or BCERE0013_RS17065 or WP_000281994.1 or WP_001055180.1. MetaNetX MNXR27602.
- ATP + CoA + Fatty acid (Anteiso-C17:0) <=> fa12coa,Anteiso-C17:0 CoA Anteisoheptadecanoyl-CoA + AMP + Diphosphate in the cytosol. fatty-acid--CoA ligase (ANTEISO17) (EC 6.2.1.3), encoded by WP_000281994.1 or WP_001055180.1 or BCERE0013_RS17065 or BCERE0013_RS04425 or WP_000980169.1 or WP_000414713.1 or BCERE0013_RS15775 or BCERE0013_RS21355 or BCERE0013_RS26350 or BCERE0013_RS05345. MetaNetX MNXR27605.
- ATP + CoA + Fatty acid (Iso-C14:0) <=> AMP + fa1coa,Iso-C14:0 CoA Isotetradecanoyl-CoA + Diphosphate in the cytosol. fatty-acid--CoA ligase (ISO14) (EC 6.2.1.3), encoded by WP_001055180.1 or WP_000281994.1 or BCERE0013_RS17065 or BCERE0013_RS15775 or BCERE0013_RS21355 or BCERE0013_RS26350 or BCERE0013_RS05345 or WP_000414713.1 or BCERE0013_RS04425 or WP_000980169.1. MetaNetX MNXR27601.
- ATP + CoA + Fatty acid (Iso-C15:0) <=> AMP + fa3coa,Iso-C15:0 CoA Isopentadecanoyl-CoA + Diphosphate in the cytosol. fatty-acid--CoA ligase (ISO15) (EC 6.2.1.3), encoded by BCERE0013_RS17065 or WP_001055180.1 or WP_000281994.1 or WP_000980169.1 or BCERE0013_RS04425 or WP_000414713.1 or BCERE0013_RS26350 or BCERE0013_RS05345 or BCERE0013_RS21355 or BCERE0013_RS15775. MetaNetX MNXR27603.
- ATP + CoA + Fatty acid (iso-C16:0) <=> AMP + fa6coa,Iso-C16:0 CoA Isohexadecanoyl-CoA + Diphosphate in the cytosol. fatty-acid--CoA ligase (ISO16) (EC 6.2.1.3), encoded by BCERE0013_RS17065 or WP_001055180.1 or WP_000281994.1 or BCERE0013_RS26350 or BCERE0013_RS05345 or BCERE0013_RS15775 or BCERE0013_RS21355 or WP_000414713.1 or WP_000980169.1 or BCERE0013_RS04425. MetaNetX MNXR27604.
- ATP + CoA + Fatty acid (Iso-C17:0) <=> AMP + fa11coa, Iso-C17:0 CoA Isoheptadecanoyl-CoA + Diphosphate in the cytosol. fatty-acid--CoA ligase (ISO17) (EC 6.2.1.3), encoded by BCERE0013_RS04425 or WP_000980169.1 or BCERE0013_RS21355 or BCERE0013_RS15775 or BCERE0013_RS26350 or BCERE0013_RS05345 or WP_000414713.1 or WP_001055180.1 or WP_000281994.1 or BCERE0013_RS17065. MetaNetX MNXR27606.
- Acetoacetyl-CoA + H+ + NADH <=> (S)-3-hydroxybutanoyl-CoA(4-) + NAD+ in the cytosol. 3-hydroxyacyl-CoA dehydrogenase (acetoacetyl-CoA) (EC 1.1.1.35), encoded by ((WP_000486345.1 or BCERE0013_RS23920) and BCERE0013_RS23920) or (BCERE0013_RS23920 or WP_000486345.1). MetaNetX MNXR2899.
- 3-Oxohexanoyl-CoA + H+ + NADH <=> (S)-3-Hydroxyhexanoyl-CoA + NAD+ in the cytosol. 3-hydroxyacyl-CoA dehydrogenase (3-oxohexanoyl-CoA) (EC 1.1.1.35), encoded by ((BCERE0013_RS23920 or WP_000486345.1) and BCERE0013_RS23920) or (WP_000486345.1 or BCERE0013_RS23920). MetaNetX MNXR2901.
- 3-Oxooctanoyl-CoA + H+ + NADH <=> (S)-3-Hydroxyoctanoyl-CoA + NAD+ in the cytosol. 3-hydroxyacyl-CoA dehydrogenase (3-oxooctanoyl-CoA) (EC 1.1.1.35), encoded by (BCERE0013_RS23920 and (WP_000486345.1 or BCERE0013_RS23920)) or (WP_000486345.1 or BCERE0013_RS23920). MetaNetX MNXR2902.
- (S)-3-Hydroxyoctanoyl-CoA <=> H2O + trans-Oct-2-enoyl-CoA in the cytosol. 3-hydroxyacyl-CoA dehydratase (3-hydroxyoctanoyl-CoA) (EC 4.2.1.17), encoded by WP_000025005.1 or WP_000911295.1 or WP_000914181.1 or WP_000454172.1 or BCERE0013_RS21365. MetaNetX MNXR1867.
- 3-Oxodecanoyl-CoA + H+ + NADH <=> (S)-3-Hydroxydecanoyl-CoA + NAD+ in the cytosol. 3-hydroxyacyl-CoA dehydrogenase (3-oxodecanoyl-CoA) (EC 1.1.1.35), encoded by ((BCERE0013_RS23920 or WP_000486345.1) and BCERE0013_RS23920) or (BCERE0013_RS23920 or WP_000486345.1). MetaNetX MNXR2903.
- (S)-3-Hydroxydecanoyl-CoA <=> trans-Dec-2-enoyl-CoA + H2O in the cytosol. 3-hydroxyacyl-CoA dehydratase (3-hydroxydecanoyl-CoA) (EC 4.2.1.17), encoded by WP_000914181.1 or WP_000454172.1 or WP_000911295.1 or WP_000025005.1 or BCERE0013_RS21365. MetaNetX MNXR1868.
- 3-Oxododecanoyl-CoA + H+ + NADH <=> (S)-3-Hydroxydodecanoyl-CoA + NAD+ in the cytosol. 3-hydroxyacyl-CoA dehydrogenase (3-oxododecanoyl-CoA) (EC 1.1.1.35), encoded by (BCERE0013_RS23920 and (WP_000486345.1 or BCERE0013_RS23920)) or (BCERE0013_RS23920 or WP_000486345.1). MetaNetX MNXR2904.
- (S)-3-Hydroxydodecanoyl-CoA <=> trans-Dodec-2-enoyl-CoA + H2O in the cytosol. 3-hydroxyacyl-CoA dehydratase (3-hydroxydodecanoyl-CoA) (EC 4.2.1.17), encoded by BCERE0013_RS21365 or WP_000025005.1 or WP_000454172.1 or WP_000914181.1 or WP_000911295.1. MetaNetX MNXR1869.
- 3-Oxotetradecanoyl-CoA + H+ + NADH <=> (S)-3-Hydroxytetradecanoyl-CoA + NAD+ in the cytosol. 3-hydroxyacyl-CoA dehydrogenase (3-oxotetradecanoyl-CoA) (EC 1.1.1.35), encoded by (BCERE0013_RS23920 and (BCERE0013_RS23920 or WP_000486345.1)) or (WP_000486345.1 or BCERE0013_RS23920). MetaNetX MNXR2905.
- (S)-3-Hydroxytetradecanoyl-CoA <=> H2O + trans-Tetradec-2-enoyl-CoA in the cytosol. 3-hydroxyacyl-CoA dehydratase (3-hydroxytetradecanoyl-CoA) (EC 4.2.1.17), encoded by BCERE0013_RS21365 or WP_000911295.1 or WP_000914181.1 or WP_000454172.1 or WP_000025005.1. MetaNetX MNXR1870.
- 3-oxopalmitoyl-CoA(4-) + H+ + NADH <=> (S)-3-Hydroxyhexadecanoyl-CoA + NAD+ in the cytosol. 3-hydroxyacyl-CoA dehydrogenase (3-oxohexadecanoyl-CoA) (EC 1.1.1.35), encoded by ((BCERE0013_RS23920 or WP_000486345.1) and BCERE0013_RS23920) or (BCERE0013_RS23920 or WP_000486345.1). MetaNetX MNXR2906.
- (S)-3-Hydroxyhexadecanoyl-CoA <=> H2O + trans-Hexadec-2-enoyl-CoA in the cytosol. 3-hydroxyacyl-CoA dehydratase (3-hydroxyhexadecanoyl-CoA) (EC 4.2.1.17), encoded by WP_000914181.1 or WP_000911295.1 or WP_000454172.1 or WP_000025005.1 or BCERE0013_RS21365. MetaNetX MNXR1871.
- (3S)-3-Hydroxyadipyl-CoA + NAD+ => H+ + NADH + 3-Oxoadipyl-CoA in the cytosol. 3-hydroxyadipyl-CoA dehydrogenase (NADH) (EC 1.1.1.35), encoded by ((WP_000486345.1 or BCERE0013_RS23920) and BCERE0013_RS23920) or (BCERE0013_RS23920 or WP_000486345.1). MetaNetX MNXR60328.
- Acetyl-ACP + H+ + Malonyl-[acyl-carrier protein] => acyl carrier protein + Acetoacetyl-ACP + CO2 in the cytosol. beta-ketoacyl-ACP synthase (EC 2.3.1.41), encoded by BCERE0013_RS05770 and BCERE0013_RS05775. MetaNetX MNXR83172.
- Acetoacetyl-ACP + H+ + NADPH <=> (3R)-3-Hydroxyacyl-[acyl-carrier protein] + NADP+ in the cytosol. 3-oxoacyl-[acyl-carrier-protein] reductase (n-C4:0) (EC 1.1.1.100), encoded by BCERE0013_RS22295 or BCERE0013_RS17640 or BCERE0013_RS19235 or BCERE0013_RS09080 or BCERE0013_RS16720 or BCERE0013_RS00935 or BCERE0013_RS12315. MetaNetX MNXR74285.
- (3R)-3-Hydroxyacyl-[acyl-carrier protein] => But-2-enoyl-[acyl-carrier protein] + H2O in the cytosol. 3-hydroxyacyl-[acyl-carrier-protein] dehydratase (n-C4:0) (EC 4.2.1.59), no gene assigned. MetaNetX MNXR71008.
- But-2-enoyl-[acyl-carrier protein] + H+ + NADH => Butyryl-ACP (n-C4:0ACP) + NAD+ in the cytosol. enoyl-[acyl-carrier-protein] reductase (NADH) (n-C4:0) (EC 1.3.1.9), encoded by BCERE0013_RS05990.
- Butyryl-ACP (n-C4:0ACP) + H+ + Malonyl-[acyl-carrier protein] => 3-Oxohexanoyl-[acyl-carrier protein] + acyl carrier protein + CO2 in the cytosol. 3-oxoacyl-[acyl-carrier-protein] synthase (n-C6:0) (EC 2.3.1.41), encoded by BCERE0013_RS05770 and BCERE0013_RS05775. MetaNetX MNXR81385.
- 3-Oxohexanoyl-[acyl-carrier protein] + H+ + NADPH <=> (R)-3-Hydroxyhexanoyl-[acyl-carrier protein] + NADP+ in the cytosol. 3-oxoacyl-[acyl-carrier-protein] reductase (n-C6:0) (EC 1.1.1.100), encoded by BCERE0013_RS12315 or BCERE0013_RS16720 or BCERE0013_RS00935 or BCERE0013_RS09080 or BCERE0013_RS19235 or BCERE0013_RS17640 or BCERE0013_RS22295. MetaNetX MNXR68190.
- (R)-3-Hydroxyhexanoyl-[acyl-carrier protein] => H2O + trans-Hex-2-enoyl-[acyl-carrier protein] in the cytosol. 3-hydroxyacyl-[acyl-carrier-protein] dehydratase (n-C6:0) (EC 4.2.1.59), no gene assigned. MetaNetX MNXR68177.
- H+ + NADH + trans-Hex-2-enoyl-[acyl-carrier protein] => Hexanoyl-ACP (n-C6:0ACP) + NAD+ in the cytosol. enoyl-[acyl-carrier-protein] reductase (NADH) (n-C6:0) (EC 1.3.1.9), encoded by BCERE0013_RS05990. MetaNetX MNXR68780.
- H+ + Hexanoyl-ACP (n-C6:0ACP) + Malonyl-[acyl-carrier protein] => 3-Oxooctanoyl-[acyl-carrier protein] + acyl carrier protein + CO2 in the cytosol. 3-oxoacyl-[acyl-carrier-protein] synthase (n-C8:0) (EC 2.3.1.41), encoded by BCERE0013_RS05770 and BCERE0013_RS05775. MetaNetX MNXR81386.
- 3-Oxooctanoyl-[acyl-carrier protein] + H+ + NADPH <=> (R)-3-Hydroxyoctanoyl-[acyl-carrier protein] + NADP+ in the cytosol. 3-oxoacyl-[acyl-carrier-protein] reductase (n-C8:0) (EC 1.1.1.100), encoded by BCERE0013_RS19235 or BCERE0013_RS22295 or BCERE0013_RS17640 or BCERE0013_RS12315 or BCERE0013_RS09080 or BCERE0013_RS00935 or BCERE0013_RS16720. MetaNetX MNXR68191.
- (R)-3-Hydroxyoctanoyl-[acyl-carrier protein] => H2O + trans-Oct-2-enoyl-[acyl-carrier protein] in the cytosol. 3-hydroxyacyl-[acyl-carrier-protein] dehydratase (n-C8:0) (EC 4.2.1.59), no gene assigned. MetaNetX MNXR68178.
- H+ + NADH + trans-Oct-2-enoyl-[acyl-carrier protein] => NAD+ + Octanoyl-ACP (n-C8:0ACP) in the cytosol. enoyl-[acyl-carrier-protein] reductase (NADH) (n-C8:0) (EC 1.3.1.9), encoded by BCERE0013_RS05990. MetaNetX MNXR68782.
- H+ + Malonyl-[acyl-carrier protein] + Octanoyl-ACP (n-C8:0ACP) => 3-Oxodecanoyl-[acyl-carrier protein] + acyl carrier protein + CO2 in the cytosol. 3-oxoacyl-[acyl-carrier-protein] synthase (n-C10:0) (EC 2.3.1.41), encoded by BCERE0013_RS05770 and BCERE0013_RS05775. MetaNetX MNXR81380.
- 3-Oxodecanoyl-[acyl-carrier protein] + H+ + NADPH <=> (R)-3-Hydroxydecanoyl-[acyl-carrier protein] + NADP+ in the cytosol. 3-oxoacyl-[acyl-carrier-protein] reductase (n-C10:0) (EC 1.1.1.100), encoded by BCERE0013_RS12315 or BCERE0013_RS09080 or BCERE0013_RS00935 or BCERE0013_RS16720 or BCERE0013_RS19235 or BCERE0013_RS22295 or BCERE0013_RS17640. MetaNetX MNXR68183.
- (R)-3-Hydroxydecanoyl-[acyl-carrier protein] => H2O + trans-Dec-2-enoyl-[acyl-carrier protein] in the cytosol. 3-hydroxyacyl-[acyl-carrier-protein] dehydratase (n-C10:0) (EC 4.2.1.59), no gene assigned. MetaNetX MNXR68167.
- H+ + NADH + trans-Dec-2-enoyl-[acyl-carrier protein] => Decanoyl-ACP (n-C10:0ACP) + NAD+ in the cytosol. enoyl-[acyl-carrier-protein] reductase (NADH) (n-C10:0) (EC 1.3.1.9), encoded by BCERE0013_RS05990. MetaNetX MNXR68768.
- Decanoyl-ACP (n-C10:0ACP) + H+ + Malonyl-[acyl-carrier protein] => 3-Oxododecanoyl-[acyl-carrier protein] + acyl carrier protein + CO2 in the cytosol. 3-oxoacyl-[acyl-carrier-protein] synthase (n-C12:0) (EC 2.3.1.41), encoded by BCERE0013_RS05775 and BCERE0013_RS05770. MetaNetX MNXR81381.
- 3-Oxododecanoyl-[acyl-carrier protein] + H+ + NADPH <=> (R)-3-Hydroxydodecanoyl-[acyl-carrier protein] + NADP+ in the cytosol. 3-oxoacyl-[acyl-carrier-protein] reductase (n-C12:0) (EC 1.1.1.100), encoded by BCERE0013_RS09080 or BCERE0013_RS00935 or BCERE0013_RS16720 or BCERE0013_RS12315 or BCERE0013_RS22295 or BCERE0013_RS17640 or BCERE0013_RS19235. MetaNetX MNXR68184.
- (R)-3-Hydroxydodecanoyl-[acyl-carrier protein] => H2O + trans-Dodec-2-enoyl-[acyl-carrier protein] in the cytosol. 3-hydroxyacyl-[acyl-carrier-protein] dehydratase (n-C12:0) (EC 4.2.1.59), no gene assigned. MetaNetX MNXR68168.
- H+ + NADH + trans-Dodec-2-enoyl-[acyl-carrier protein] => Dodecanoyl-ACP (n-C12:0ACP) + NAD+ in the cytosol. enoyl-[acyl-carrier-protein] reductase (NADH) (n-C12:0) (EC 1.3.1.9), encoded by BCERE0013_RS05990. MetaNetX MNXR68770.
- Dodecanoyl-ACP (n-C12:0ACP) + H+ + Malonyl-[acyl-carrier protein] => 3-Oxotetradecanoyl-[acyl-carrier protein] + acyl carrier protein + CO2 in the cytosol. 3-oxoacyl-[acyl-carrier-protein] synthase (n-C14:0) (EC 2.3.1.41), encoded by BCERE0013_RS05775 and BCERE0013_RS05770. MetaNetX MNXR81382.
- 3-Oxotetradecanoyl-[acyl-carrier protein] + H+ + NADPH <=> (R)-3-Hydroxytetradecanoyl-[acyl-carrier protein] + NADP+ in the cytosol. 3-oxoacyl-[acyl-carrier-protein] reductase (n-C14:0) (EC 1.1.1.100), encoded by BCERE0013_RS19235 or BCERE0013_RS17640 or BCERE0013_RS22295 or BCERE0013_RS12315 or BCERE0013_RS00935 or BCERE0013_RS16720 or BCERE0013_RS09080. MetaNetX MNXR68185.
- (R)-3-Hydroxytetradecanoyl-[acyl-carrier protein] => H2O + trans-Tetradec-2-enoyl-[acyl-carrier protein] in the cytosol. 3-hydroxyacyl-[acyl-carrier-protein] dehydratase (n-C14:0) (EC 4.2.1.59), no gene assigned. MetaNetX MNXR68170.
- H+ + NADH + trans-Tetradec-2-enoyl-[acyl-carrier protein] => Myristoyl-ACP (n-C14:0ACP) + NAD+ in the cytosol. enoyl-[acyl-carrier-protein] reductase (NADH) (n-C14:0) (EC 1.3.1.9), encoded by BCERE0013_RS05990. MetaNetX MNXR68773.
- H+ + Malonyl-[acyl-carrier protein] + Myristoyl-ACP (n-C14:0ACP) => 3-Oxohexadecanoyl-[acyl-carrier protein] + acyl carrier protein + CO2 in the cytosol. 3-oxoacyl-[acyl-carrier-protein] synthase (n-C16:0) (EC 2.3.1.41), encoded by BCERE0013_RS05775 and BCERE0013_RS05770. MetaNetX MNXR81383.
- 3-Oxohexadecanoyl-[acyl-carrier protein] + H+ + NADPH <=> R-3-hydroxypalmitoyl-[acyl-carrier protein] + NADP+ in the cytosol. 3-oxoacyl-[acyl-carrier-protein] reductase (n-C16:0) (EC 1.1.1.100), encoded by BCERE0013_RS00935 or BCERE0013_RS16720 or BCERE0013_RS09080 or BCERE0013_RS12315 or BCERE0013_RS17640 or BCERE0013_RS22295 or BCERE0013_RS19235. MetaNetX MNXR68186.
- R-3-hydroxypalmitoyl-[acyl-carrier protein] => H2O + trans-Hexadec-2-enoyl-[acyl-carrier protein] in the cytosol. 3-hydroxyacyl-[acyl-carrier-protein] dehydratase (n-C16:0) (EC 4.2.1.59), no gene assigned. MetaNetX MNXR68172.
- H+ + NADH + trans-Hexadec-2-enoyl-[acyl-carrier protein] => NAD+ + Palmitoyl-ACP (n-C16:0ACP) in the cytosol. enoyl-[acyl-carrier-protein] reductase (NADH) (n-C16:0) (EC 1.3.1.9), encoded by BCERE0013_RS05990. MetaNetX MNXR74372.
- H+ + Malonyl-[acyl-carrier protein] + Palmitoyl-ACP (n-C16:0ACP) => 3-Oxooctadecanoyl-[acyl-carrier protein] + acyl carrier protein + CO2 in the cytosol. 3-oxoacyl-[acyl-carrier-protein] synthase (n-C18:0) (EC 2.3.1.41), encoded by BCERE0013_RS05770 and BCERE0013_RS05775. MetaNetX MNXR79893.
- 3-Oxooctadecanoyl-[acyl-carrier protein] + H+ + NADPH <=> (R)-3-Hydroxyoctadecanoyl-[acyl-carrier protein] + NADP+ in the cytosol. 3-oxoacyl-[acyl-carrier-protein] reductase (n-C18:0) (EC 1.1.1.100), encoded by BCERE0013_RS17640 or BCERE0013_RS22295 or BCERE0013_RS19235 or BCERE0013_RS16720 or BCERE0013_RS00935 or BCERE0013_RS09080 or BCERE0013_RS12315. MetaNetX MNXR27735.
- (R)-3-Hydroxyoctadecanoyl-[acyl-carrier protein] => H2O + trans-octadec-2-enoyl-[acyl-carrier protein] in the cytosol. 3-hydroxyacyl-[acyl-carrier-protein] dehydratase (n-C18:0) (EC 4.2.1.59), no gene assigned. MetaNetX MNXR27736.
- H+ + NADH + trans-octadec-2-enoyl-[acyl-carrier protein] => NAD+ + Octadecanoyl-ACP (n-C18:0ACP) in the cytosol. enoyl-[acyl-carrier-protein] reductase (NADH) (n-C18:0) (EC 1.3.1.9), encoded by BCERE0013_RS05990. MetaNetX MNXR27738.
- docosanoylcoa + H2O <=> CoA + Behenic acid + H+ in the cytosol. Palmitoyl Coenzyme A Hydrolase, encoded by BCERE0013_RS29055 or WP_000053341.1. MetaNetX MNXR103463.
- H2O + tetracosanoyl-CoA (n-C24:0CoA) <=> CoA + H+ + lignocerate in the cytosol. Palmitoyl Coenzyme A Hydrolase (EC 3.1.2.2), encoded by BCERE0013_RS29055 or WP_000053341.1.
- H2O + nervonyl coenzyme A <=> CoA + H+ + nervonate in the cytosol. RE3237, encoded by WP_000053341.1 or BCERE0013_RS29055. MetaNetX MNXR103843.
- 11-cis-eicosenoyl-CoA + H2O <=> Eicosenoic acid + CoA + H+ in the cytosol. RE3238, encoded by BCERE0013_RS29055 or WP_000053341.1. MetaNetX MNXR103844.
- cis-13-docosenoyl-CoA + H2O <=> CoA + docosenoic acid (C22:1) + H+ in the cytosol. RE3239, encoded by WP_000053341.1 or BCERE0013_RS29055. MetaNetX MNXR103845.

Genes: BCERE0013_RS12315, BCERE0013_RS09080, BCERE0013_RS00935, BCERE0013_RS16720, BCERE0013_RS19235, BCERE0013_RS22295, BCERE0013_RS17640, BCERE0013_RS05770, BCERE0013_RS05775, BCERE0013_RS05990, BCERE0013_RS21365, WP_000454172.1, WP_000914181.1, WP_000911295.1, WP_000025005.1, BCERE0013_RS06425, WP_000939790.1, BCERE0013_RS04455, WP_001067916.1, BCERE0013_RS23920, WP_000281994.1, WP_001055180.1, BCERE0013_RS17065, WP_000414713.1, BCERE0013_RS21355, BCERE0013_RS15775, BCERE0013_RS26350, BCERE0013_RS05345, BCERE0013_RS04425, WP_000980169.1, BCERE0013_RS11790, WP_000486345.1, BCERE0013_RS29055, WP_000053341.1